One subsystem of Streptococcus_danieliae_DSM22233.comb (thh32/MiMiC2), a genome-scale metabolic model of Streptococcus danieliae: 7 reactions and 1 gene.
The model file names no subsystems; reactions are grouped by the subsystem or pathway that their identifiers have in BiGG, VMH, KEGG or MetaCyc, so a group may be only a fragment of its pathway.

1. pyruvate:pyruvate acetaldehydetransferase (decarboxylating), EC 2.2.1.6, 4.1.3.18
   2 Pyruvate + H+ => CO2 + ALCTT  (cytosol)
   Genes: NODE_74_length_2360_cov_1.688130_2208_559

2. 2-Acetolactate pyruvate-lyase (carboxylating), EC 2.2.1.6, 4.1.3.18
   ALCTT + TPP <=> Pyruvate + 2-Hydroxyethyl-ThPP  (cytosol)
   Genes: NODE_74_length_2360_cov_1.688130_2208_559

3. pyruvate:thiamin diphosphate acetaldehydetransferase (decarboxylating), EC 2.2.1.6, 4.1.3.18
   Pyruvate + H+ + TPP => CO2 + 2-Hydroxyethyl-ThPP  (cytosol)
   Genes: NODE_74_length_2360_cov_1.688130_2208_559

4. (S)-2-Aceto-2-hydroxybutanoate pyruvate-lyase (carboxylating), EC 2.2.1.6, 4.1.3.18
   2-Hydroxyethyl-ThPP + 2-Oxobutyrate <=> TPP + 2-Aceto-2-hydroxybutanoate  (cytosol)
   Genes: NODE_74_length_2360_cov_1.688130_2208_559

5. (S)-2-Acetolactate pyruvate-lyase (carboxylating), EC 2.2.1.6, 4.1.3.18
   TPP + (2S)-2-hydroxy-2-methyl-3-oxobutanoate <=> Pyruvate + 2-Hydroxyethyl-ThPP  (cytosol)
   Genes: NODE_74_length_2360_cov_1.688130_2208_559

6. pyruvate:2-oxobutanoate acetaldehydetransferase (decarboxylating), EC 2.2.1.6, 4.1.3.18
   Pyruvate + H+ + 2-Oxobutyrate => CO2 + 2-Aceto-2-hydroxybutanoate  (cytosol)
   Genes: NODE_74_length_2360_cov_1.688130_2208_559

7. pyruvate:pyruvate acetaldehydetransferase (decarboxylating), EC 2.2.1.6, 4.1.3.18
   2 Pyruvate + H+ => CO2 + (2S)-2-hydroxy-2-methyl-3-oxobutanoate  (cytosol)
   Genes: NODE_74_length_2360_cov_1.688130_2208_559

Subsystem: L-isoleucine biosynthesis II